One subsystem of D_formicigenerans (behzadk/ParaGEM), a genome-scale metabolic model of an organism or community that the file does not name: 77 reactions and 81 genes.
The model file names no subsystems; reactions are grouped by the subsystem or pathway that their identifiers have in BiGG, VMH, KEGG or MetaCyc, so a group may be only a fragment of its pathway.

1. 2 Phosphoglycolate transport inout via proton symport
   H+ [extracellular space] + 2-Phosphoglycolate [extracellular space] <-> 2-Phosphoglycolate [cytosol] + H+ [cytosol]

2. 4-hydroxy-L-threonine transport
   4-Hydroxy-L-threonine [extracellular space] <-> 4-Hydroxy-L-threonine [periplasm]

3. L arabinitol transport via passive diffusion
   L Arabinitol [extracellular space] <-> L Arabinitol [cytosol]

4. 4 aminobenzoate extracellular to cytosol
   4-Aminobenzoate [extracellular space] <-> 4-Aminobenzoate [cytosol]

5. Adenosine transport in via proton symport
   Adenosine [extracellular space] + H+ [extracellular space] -> Adenosine [cytosol] + H+ [cytosol]

6. L-arabinose transport via proton symport
   L-Arabinose [extracellular space] + H+ [extracellular space] <-> L-Arabinose [cytosol] + H+ [cytosol]
   Genes: EDR48622_1

7. L aspartate reversible transport via proton symport
   L-Aspartate [extracellular space] + H+ [extracellular space] <-> L-Aspartate [cytosol] + H+ [cytosol]
   Genes: EDR45733_1

8. Calcium efflux  via ABC system, EC 3.6.3, 3.6.3.8
   ATP [cytosol] + Calcium [cytosol] + H2O [cytosol] -> ADP [cytosol] + H+ [cytosol] + Phosphate [cytosol] + Calcium [extracellular space]
   Genes: EDR47465_1

9. Cadmium transport out via ABC system, EC 3.6.3.46
   ATP [cytosol] + Cadmium [cytosol] + H2O [cytosol] -> ADP [cytosol] + H+ [cytosol] + Phosphate [cytosol] + Cadmium [extracellular space]
   Genes: EDR45555_1 or EDR48150_1

10. Choline transport via ABC system
   ATP [cytosol] + H2O [cytosol] + Choline [extracellular space] -> ADP [cytosol] + Choline [cytosol] + H+ [cytosol] + Phosphate [cytosol]
   Genes: EDR47721_1 and EDR48403_1

11. Citrulline reversible transport via proton symport
   H+ [extracellular space] + L-Citrulline [extracellular space] <-> L-Citrulline [cytosol] + H+ [cytosol]

12. Cobalt transport via ABC system
   ATP [cytosol] + H2O [cytosol] + Co2+ [extracellular space] -> ADP [cytosol] + Co2+ [cytosol] + H+ [cytosol] + Phosphate [cytosol]
   Genes: EDR45493_1 and EDR45494_1 and EDR45495_1

13. Cytosine transport in via proton symport
   Cytosine [extracellular space] + H+ [extracellular space] -> Cytosine [cytosol] + H+ [cytosol]
   Genes: EDR46841_1

14. Copper export via ATPase, EC 3.6.3.4
   ATP [cytosol] + Cu2+ [cytosol] + H2O [cytosol] -> ADP [cytosol] + H+ [cytosol] + Phosphate [cytosol] + Cu2+ [extracellular space]
   Genes: EDR48568_1

15. D-alanine transport via proton symport
   D-Alanine [extracellular space] + H+ [extracellular space] <-> D-Alanine [cytosol] + H+ [cytosol]
   Genes: EDR46031_1 or EDR47999_1

16. Dextrin transport in via proton symport
   H+ [extracellular space] + Dextrin [extracellular space] -> H+ [cytosol] + Dextrin [cytosol]

17. Dipeptide transport via ABC system  cgly
   ATP [cytosol] + H2O [cytosol] + Cys-Gly [extracellular space] -> ADP [cytosol] + Cys-Gly [cytosol] + H+ [cytosol] + Phosphate [cytosol]
   Genes: EDR45987_1 and EDR45988_1 and EDR45989_1 and EDR45990_1

18. D-serine transport via proton symport
   H+ [extracellular space] + D-Serine [extracellular space] <-> H+ [cytosol] + D-Serine [cytosol]
   Genes: EDR47999_1

19. Ethanolamine transport inout via proton symport
   Ethanolamine [extracellular space] + H+ [extracellular space] -> Ethanolamine [cytosol] + H+ [cytosol]
   Genes: EDR47696_1

20. Iron (II) transport via ABC system
   ATP [cytosol] + H2O [cytosol] + Fe2+ [extracellular space] -> ADP [cytosol] + Fe2+ [cytosol] + H+ [cytosol] + Phosphate [cytosol]
   Genes: EDR45766_1 or EDR45794_1 or EDR47076_1 or (EDR48480_1 and EDR48481_1)

21. Ferric iron uptake, plasma membrane
   Fe3+ [extracellular space] -> Fe3+ [cytosol]

22. Formate transport in via proton symport
   Formate [extracellular space] + H+ [extracellular space] -> Formate [cytosol] + H+ [cytosol]
   Genes: EDR47359_1

23. D-fructose transport via PEP:Pyr PTS
   Phosphoenolpyruvate [cytosol] + D-Fructose [extracellular space] -> D-Fructose 1-phosphate [cytosol] + Pyruvate [cytosol]
   Genes: EDR45569_1 or (EDR45567_1 and EDR45568_1 and EDR45569_1)

24. D-galactose transport via ABC system, EC 3.6.3.17
   ATP [cytosol] + H2O [cytosol] + D-Galactose [extracellular space] -> ADP [cytosol] + D-Galactose [cytosol] + H+ [cytosol] + Phosphate [cytosol]
   Genes: EDR46786_1 or (EDR46781_1 and EDR46782_1 and EDR46786_1)

25. Galactitol transport via PEP:Pyr PTS
   Phosphoenolpyruvate [cytosol] + Galactitol [extracellular space] -> Galactitol 1-phosphate [cytosol] + Pyruvate [cytosol]

26. D-galacturonate transport via proton symport, reversible
   D-Galacturonate [extracellular space] + H+ [extracellular space] <-> D-Galacturonate [cytosol] + H+ [cytosol]

27. D-glucuronate transport via proton symport, reversible
   D-Glucuronate [extracellular space] + H+ [extracellular space] <-> D-Glucuronate [cytosol] + H+ [cytosol]

28. L-glutamine transport via ABC system, EC 3.6.3.21
   ATP [cytosol] + H2O [cytosol] + L-Glutamine [extracellular space] -> ADP [cytosol] + L-Glutamine [cytosol] + H+ [cytosol] + Phosphate [cytosol]
   Genes: EDR46791_1 and EDR46792_1 and EDR46793_1 and EDR46794_1

29. L-glutamate transport via ABC system, EC 3.6.3.21
   ATP [cytosol] + H2O [cytosol] + L-Glutamate [extracellular space] -> ADP [cytosol] + L-Glutamate [cytosol] + H+ [cytosol] + Phosphate [cytosol]
   Genes: EDR47342_1 and EDR47343_1

30. L glutamate transport via proton symport  reversible
   L-Glutamate [extracellular space] + H+ [extracellular space] <-> L-Glutamate [cytosol] + H+ [cytosol]
   Genes: EDR45695_1 or EDR45733_1 or EDR47662_1

31. Na+/glutamate symport
   L-Glutamate [extracellular space] + Sodium [extracellular space] -> L-Glutamate [cytosol] + Sodium [cytosol]
   Genes: EDR45733_1 or EDR47662_1

32. Glycerol 3 phosphate transport in via proton symport
   Glycerol 3-phosphate [extracellular space] + H+ [extracellular space] -> Glycerol 3-phosphate [cytosol] + H+ [cytosol]
   Genes: EDR46415_1

33. Glycine betaine transport via ABC system
   ATP [cytosol] + H2O [cytosol] + Glycine betaine [extracellular space] -> ADP [cytosol] + Glycine betaine [cytosol] + H+ [cytosol] + Phosphate [cytosol]
   Genes: EDR47721_1 and EDR48403_1

34. Glycine betaine transport via proton symport, reversible
   Glycine betaine [extracellular space] + H+ [extracellular space] <-> Glycine betaine [cytosol] + H+ [cytosol]
   Genes: EDR48605_1

35. Sn-Glycerol 3-phosphate transport via ABC system, EC 3.6.3.20
   ATP [cytosol] + H2O [cytosol] + Glycerol 3-phosphate [extracellular space] -> ADP [cytosol] + Glycerol 3-phosphate [cytosol] + H+ [cytosol] + Phosphate [cytosol]
   Genes: EDR46275_1 and EDR46280_1 and EDR48509_1

36. Hydrogen transport
   H2 [cytosol] <-> H2 [extracellular space]

37. Ydroxyphenylacetate transport in via proton symporter
   H+ [extracellular space] + 4-Hydroxyphenylacetate [extracellular space] <-> H+ [cytosol] + 4-Hydroxyphenylacetate [cytosol]

38. Indoleacetaldehyde transport  extracellular
   Indole 3 acetaldehyde [cytosol] <-> Indole 3 acetaldehyde [extracellular space]

39. L isoleucine reversible transport via proton symport
   H+ [extracellular space] + L-Isoleucine [extracellular space] <-> H+ [cytosol] + L-Isoleucine [cytosol]
   Genes: EDR48167_1 or (EDR46369_1 and EDR46371_1)

40. Inositol transport in via proton symport
   H+ [extracellular space] + Myo-Inositol [extracellular space] <-> H+ [cytosol] + Myo-Inositol [cytosol]

41. L leucine reversible transport via proton symport
   H+ [extracellular space] + L-Leucine [extracellular space] <-> H+ [cytosol] + L-Leucine [cytosol]
   Genes: EDR48167_1 or (EDR46369_1 and EDR46371_1)

42. Malate HNa lactate antiporter
   L-Lactate [cytosol] + Sodium [cytosol] + 2 H+ [extracellular space] + L-Malate [extracellular space] -> 2 H+ [cytosol] + L-Malate [cytosol] + L-Lactate [extracellular space] + Sodium [extracellular space]
   Genes: EDR45798_1

43. Malate transport via diffusion (periplasm to cytosol)
   H+ [periplasm] + L-Malate [periplasm] <-> H+ [cytosol] + L-Malate [cytosol]

44. MALTHPabc
   ATP [cytosol] + H2O [cytosol] + Maltoheptaose [extracellular space] -> ADP [cytosol] + H+ [cytosol] + Maltoheptaose [cytosol] + Phosphate [cytosol]

45. MAN1P transport inout via proton symport
   H+ [extracellular space] + D-Mannose 1-phosphate [extracellular space] <-> H+ [cytosol] + D-Mannose 1-phosphate [cytosol]

46. MAN6P transport inout via proton symport
   H+ [extracellular space] + D-Mannose 6-phosphate [extracellular space] <-> H+ [cytosol] + D-Mannose 6-phosphate [cytosol]

47. Magnesium transport via ABC system, EC 3.6.3.2
   ATP [cytosol] + H2O [cytosol] + Magnesium [extracellular space] -> ADP [cytosol] + H+ [cytosol] + Magnesium [cytosol] + Phosphate [cytosol]
   Genes: EDR46252_1

48. Magnesium transport in/out via permease (no H+)
   Magnesium [extracellular space] -> Magnesium [cytosol]
   Genes: EDR46577_1 or EDR46975_1 or EDR47760_1

49. Molybdate transport via ABC system, EC 3.6.3.29
   ATP [cytosol] + H2O [cytosol] + Molybdate [extracellular space] -> ADP [cytosol] + H+ [cytosol] + Molybdate [cytosol] + Phosphate [cytosol]
   Genes: EDR47494_1 and EDR47495_1 and EDR47496_1

50. Nitrite transport in via proton symport, reversible
   H+ [extracellular space] + Nitrite [extracellular space] <-> H+ [cytosol] + Nitrite [cytosol]

51. O-antigen unit (O5) translocase
   H+ [periplasm] + Undecaprenyl diphosphate galactose-rhamnose-mannose-abequose-acetyl [cytosol] -> H+ [cytosol] + Undecaprenyl diphosphate galactose-rhamnose-mannose-abequose-acetyl [periplasm]

52. O-antigen unit (O5) translocase
   Undecaprenyl diphosphate galactose-rhamnose-mannose-abequose-acetyl [periplasm] -> Undecaprenyl diphosphate galactose-rhamnose-mannose-abequose-acetyl [extracellular space]

53. Octadecanoate transport via proton symport
   H+ [extracellular space] + Octadecanoate (n-C18:0) [extracellular space] -> H+ [cytosol] + Octadecanoate (n-C18:0) [cytosol]

54. Octadecanoate transport via proton symport
   H+ [periplasm] + Octadecanoate (n-C18:0) [periplasm] -> H+ [cytosol] + Octadecanoate (n-C18:0) [cytosol]

55. Octadecenoate transport via proton symport
   H+ [periplasm] + Octadecenoate (n-C18:1) [periplasm] -> H+ [cytosol] + Octadecenoate (n-C18:1) [cytosol]

56. Oxalate transport in via proton symport
   H+ [extracellular space] + Oxalate [extracellular space] -> H+ [cytosol] + Oxalate [cytosol]

57. Phosphate transport via ABC system, EC 3.6.3.27
   ATP [cytosol] + H2O [cytosol] + Phosphate [extracellular space] -> ADP [cytosol] + H+ [cytosol] + 2 Phosphate [cytosol]
   Genes: EDR47328_1 or EDR47445_1 or (EDR47328_1 and EDR47442_1 and EDR47443_1 and EDR47444_1) or (EDR47329_1 and EDR47330_1 and EDR47331_1 and EDR47445_1)

58. Phosphate transport in/out via three Na+ symporter
   3 Sodium [extracellular space] + Phosphate [extracellular space] -> 3 Sodium [cytosol] + Phosphate [cytosol]
   Genes: EDR47230_1

59. L-proline transport via ABC system
   ATP [cytosol] + H2O [cytosol] + L-Proline [extracellular space] -> ADP [cytosol] + H+ [cytosol] + Phosphate [cytosol] + L-Proline [cytosol]
   Genes: EDR47721_1 and EDR48403_1

60. Raffinose transport in via proton symport
   H+ [extracellular space] + Raffinose [extracellular space] -> H+ [cytosol] + Raffinose [cytosol]

61. D-ribose transport via ABC system, EC 3.6.3.17
   ATP [cytosol] + H2O [cytosol] + D-Ribose [extracellular space] -> ADP [cytosol] + H+ [cytosol] + Phosphate [cytosol] + D-Ribose [cytosol]
   Genes: EDR47317_1 and EDR47318_1 and EDR47319_1 and EDR47323_1

62. Riboflavin transport in via proton symport
   H+ [extracellular space] + Riboflavin [extracellular space] -> H+ [cytosol] + Riboflavin [cytosol]
   Genes: EDR45351_1

63. Ferredoxin:NAD oxidoreductase ( 2 protons traslocation)
   3 H+ [cytosol] + Nicotinamide adenine dinucleotide [cytosol] + Ferredoxin (reduced form 4:2) [cytosol] -> Nicotinamide adenine dinucleotide - reduced [cytosol] + 2 H+ [extracellular space] + Ferredoxin (oxidized form 4:2) [cytosol]
   Genes: EDR47129_1 and EDR47130_1 and EDR47131_1 and EDR47132_1 and EDR47133_1 and EDR47134_1

64. Sulfate transport in via proton symport
   H+ [extracellular space] + Sulfate [extracellular space] -> H+ [cytosol] + Sulfate [cytosol]
   Genes: EDR46453_1

65. Sulfur diffusion
   Sulfur [extracellular space] <-> Sulfur [cytosol]
   Genes: none (spontaneous)

66. Sucrose transport via PEP:Pyr PTS
   Phosphoenolpyruvate [cytosol] + Sucrose [extracellular space] -> Pyruvate [cytosol] + Sucrose 6-phosphate [cytosol]

67. Sulfate transport via ABC system, EC 3.6.3.25
   ATP [cytosol] + H2O [cytosol] + Sulfate [extracellular space] -> ADP [cytosol] + H+ [cytosol] + Phosphate [cytosol] + Sulfate [cytosol]
   Genes: EDR46911_1

68. Tartrate/succinate antiporter
   Succinate [cytosol] + L-tartrate [extracellular space] <-> L-tartrate [cytosol] + Succinate [extracellular space]

69. Thymine transport inout via proton symport
   H+ [extracellular space] + Thymine [extracellular space] <-> H+ [cytosol] + Thymine [cytosol]

70. Trehalose transport via PEP:Pyr PTS, EC 2.7.1.69
   Phosphoenolpyruvate [cytosol] + Trehalose [extracellular space] -> Pyruvate [cytosol] + Alpha,alpha'-Trehalose 6-phosphate [cytosol]

71. L tryptophan reversible transport via proton symport
   H+ [extracellular space] + L-Tryptophan [extracellular space] <-> H+ [cytosol] + L-Tryptophan [cytosol]

72. Thiosulfate transport via ABC system, EC 3.6.3.25
   ATP [cytosol] + H2O [cytosol] + Thiosulfate [extracellular space] -> ADP [cytosol] + H+ [cytosol] + Phosphate [cytosol] + Thiosulfate [cytosol]
   Genes: EDR46911_1

73. Uracil transport in via proton symport
   H+ [extracellular space] + Uracil [extracellular space] -> H+ [cytosol] + Uracil [cytosol]
   Genes: EDR45782_1 or EDR47902_1

74. Urate permease
   H+ [extracellular space] + Urate [extracellular space] <-> H+ [cytosol] + Urate [cytosol]

75. L valine reversible transport via proton symport
   H+ [extracellular space] + L-Valine [extracellular space] <-> H+ [cytosol] + L-Valine [cytosol]
   Genes: EDR48167_1 or (EDR46369_1 and EDR46371_1)

76. Xanthine transport in via proton symport
   H+ [extracellular space] + Xanthine [extracellular space] -> H+ [cytosol] + Xanthine [cytosol]
   Genes: EDR46503_1 or EDR47182_1

77. D-xylose transport in via proton symport
   H+ [extracellular space] + D-Xylose [extracellular space] -> H+ [cytosol] + D-Xylose [cytosol]

Genes: EDR48622_1, EDR45733_1, EDR47465_1, EDR45555_1, EDR48150_1, EDR47721_1, EDR48403_1, EDR45493_1, EDR45494_1, EDR45495_1, EDR46841_1, EDR48568_1, EDR46031_1, EDR47999_1, EDR45987_1, EDR45988_1, EDR45989_1, EDR45990_1, EDR47696_1, EDR45766_1, EDR45794_1, EDR47076_1, EDR48480_1, EDR48481_1, EDR47359_1, EDR45569_1, EDR45567_1, EDR45568_1, EDR46786_1, EDR46781_1, EDR46782_1, EDR46791_1, EDR46792_1, EDR46793_1, EDR46794_1, EDR47342_1, EDR47343_1, EDR45695_1, EDR47662_1, EDR46415_1, EDR48605_1, EDR46275_1, EDR46280_1, EDR48509_1, EDR48167_1, EDR46369_1, EDR46371_1, EDR45798_1, EDR46252_1, EDR46577_1, EDR46975_1, EDR47760_1, EDR47494_1, EDR47495_1, EDR47496_1, EDR47328_1, EDR47445_1, EDR47442_1, EDR47443_1, EDR47444_1, EDR47329_1, EDR47330_1, EDR47331_1, EDR47230_1, EDR47317_1, EDR47318_1, EDR47319_1, EDR47323_1, EDR45351_1, EDR47129_1, EDR47130_1, EDR47131_1, EDR47132_1, EDR47133_1, EDR47134_1, EDR46453_1, EDR46911_1, EDR45782_1, EDR47902_1, EDR46503_1, EDR47182_1

Subsystem: Transport